Organism: Homo sapiens
Category: Metabolic

## Summary
A triglyceride (TG, triacylglycerol, TAG, or triacylglyceride) is an ester derived from glycerol and three fatty acids. Triglycerides are the main constituents of body fat in humans and other animals, as well as vegetable fat. They are also present in the blood to enable the bidirectional transference of adipose fat and blood glucose from the liver, and are a major component of human skin oils. (Wikipedia) De novo biosynthesis of triglycerides is also known as the phosphatidic acid pathway, and it is mainly associated with the liver and adipose tissue. All membrane-localized enzymes are coloured dark green in the image. First, dihydroxyacetone phosphate (or glycerone phosphate) from glycolysis is used by the cytosolic enzyme glycerol-3-phosphate dehydrogenase [NAD(+)] to synthesize sn-glycerol 3-phosphate. Second, the mitochondrial outer membrane enzyme glycerol-3-phosphate acyltransferase esterifies an acyl-group to the sn-1 position of sn-glycerol 3-phosphate to form 1-acyl-sn-glycerol 3-phosphate (lysophosphatidic acid or LPA). The next three steps are localized to the endoplasmic reticulum membrane. The enzyme 1-acyl-sn-glycerol-3-phosphate acyltransferase converts LPA into phosphatidic acid (1,2-diacyl-sn-glycerol 3-phosphate) by esterifying an acyl-group to the sn-2 position of the glycerol backbone. Next, magnesium-dependent phosphatidate phosphatase catalyzes the conversion of phosphatidic acid into diacylglycerol. Last, the enzyme diacylglycerol O-acyltransferase synthesizes triacylglycerol from diacylglycerol and a fatty acyl-CoA.

## Reactions
1. NADH + Dihydroxyacetone phosphate + Hydrogen Ion => NAD + Glycerol 3-phosphate; catalysed by Glycerol-3-phosphate dehydrogenase [NAD(+)], cytoplasmic (GPD1)
2. Tetradecanoyl-CoA + Glycerol 3-phosphate => Coenzyme A + LPA(14:0/0:0); catalysed by Glycerol-3-phosphate acyltransferase 1, mitochondrial (GPAM)
3. Clupanodonoyl-CoA + LPA(14:0/0:0) => Coenzyme A + PA(14:0/22:5(7Z,10Z,13Z,16Z,19Z)); catalysed by 1-acyl-sn-glycerol-3-phosphate acyltransferase alpha (AGPAT1)
4. Water + PA(14:0/22:5(7Z,10Z,13Z,16Z,19Z)) => DG(14:0/22:5(7Z,10Z,13Z,16Z,19Z)/0:0) + Phosphate; catalysed by Phosphatidate phosphatase LPIN1 (LPIN1)
5. Docosahexaenoyl-CoA + DG(14:0/22:5(7Z,10Z,13Z,16Z,19Z)/0:0) => Coenzyme A + TG(14:0/22:5(7Z,10Z,13Z,16Z,19Z)/22:6(4Z,7Z,10Z,13Z,16Z,19Z)); catalysed by Diacylglycerol O-acyltransferase 1 (DGAT1)

## Linked pathways
Glycolysis via Dihydroxyacetone phosphate

## Proteins
Glycerol-3-phosphate acyltransferase 1, mitochondrial (GPAM, Q9HCL2); Glycerol-3-phosphate dehydrogenase [NAD(+)], cytoplasmic (GPD1, P21695); 1-acyl-sn-glycerol-3-phosphate acyltransferase alpha (AGPAT1, Q99943); Diacylglycerol O-acyltransferase 1 (DGAT1, O75907); Phosphatidate phosphatase LPIN1 (LPIN1, Q14693)

## Metabolites
Clupanodonoyl-CoA; Coenzyme A; DG(14:0/22:5(7Z,10Z,13Z,16Z,19Z)/0:0); Dihydroxyacetone phosphate; Docosahexaenoyl-CoA; Glycerol 3-phosphate; Hydrogen Ion; LPA(14:0/0:0); NAD; NADH; PA(14:0/22:5(7Z,10Z,13Z,16Z,19Z)); Phosphate; TG(14:0/22:5(7Z,10Z,13Z,16Z,19Z)/22:6(4Z,7Z,10Z,13Z,16Z,19Z)); Tetradecanoyl-CoA; Water

## References
PMID 18238778, PMID 21873652, PMID 16214399, PMID 8944226, PMID 24549054, PMID 7772607, PMID 14702039, PMID 17974005

Pathway: De Novo Triacylglycerol Biosynthesis TG(14:0/22:5(7Z,10Z,13Z,16Z,19Z)/22:6(4Z,7Z,10Z,13Z,16Z,19Z)) (SMP0016895, PW017770)